Streptomycin biosynthesis in an organism or community that the file does not name
Subsystem of gapfilled_cpd00008_c0 (C-CoMP-STC/GEM-mit1002), a genome-scale metabolic model of an organism or community that the file does not name. It holds 6 reactions and 7 genes.
The model file names no subsystems; reactions are grouped by the subsystem or pathway that their identifiers have in BiGG, VMH, KEGG or MetaCyc, so a group may be only a fragment of its pathway.

1. dTTP:alpha-D-glucose-1-phosphate thymidylyltransferase, EC 2.7.7.24
   Glucose-1-phosphate + TTP -> PPi + dTDPglucose  (cytosol)
   Genes: 3444

2. dTDPglucose 4,6-hydro-lyase, EC 4.2.1.46
   dTDPglucose -> H2O + dTDP-4-oxo-6-deoxy-D-glucose  (cytosol)
   Genes: 2737 or 3441

3. dTDP-4-dehydro-6-deoxy-D-glucose 3,5-epimerase, EC 5.1.3.13
   dTDP-4-oxo-6-deoxy-D-glucose <-> dTDP-4-oxo-L-rhamnose  (cytosol)
   Genes: 3443

4. dTDP-6-deoxy-L-mannose:NADP+ 4-oxidoreductase, EC 1.1.1.133
   NADP + dTDP-rhamnose <-> NADPH + H+ + dTDP-4-oxo-L-rhamnose  (cytosol)
   Genes: 3442

5. 1D-myo-Inositol 3-phosphate phosphohydrolase, EC 3.1.3.25
   H2O + Inositol 3-phosphate -> Phosphate + L-Inositol  (cytosol)
   Genes: 2709

6. ATP:D-glucose 6-phosphotransferase, EC 2.7.1.1, 2.7.1.2
   ATP + D-Glucose -> ADP + H+ + D-glucose-6-phosphate  (cytosol)
   Genes: 2321

Genes: 3443, 2737, 3441, 3444, 2709, 2321, 3442